A KEGG organism pathway
Organism: Bacillus thuringiensis Bt407 (Prokaryotes > Bacteria > Bacilli > Bacillus)
Projected from a reference pathway through KEGG orthologs, so not all of it need apply to this organism.

Reactions
- Chorismate <=> Isochorismate (R01717, EC 5.4.4.2). Catalysed by isochorismate synthase: dhbC (BTB_c23850); menaquinone-specific isochorismate synthase: menF (BTB_c50170).
- Isochorismate => (2S,3S)-2,3-Dihydro-2,3-dihydroxybenzoate. Isochorismate + H2O <=> (2S,3S)-2,3-Dihydro-2,3-dihydroxybenzoate + Pyruvate (R03037, EC 3.3.2.1). Catalysed by bifunctional isochorismate lyase / aryl carrier protein: dhbB (BTB_c23870).
- (2S,3S)-2,3-Dihydro-2,3-dihydroxybenzoate => 2,3-Dihydroxybenzoate. (2S,3S)-2,3-Dihydro-2,3-dihydroxybenzoate + NAD+ <=> 2,3-Dihydroxybenzoate + NADH + H+ (R01505, EC 1.3.1.28). Catalysed by 2,3-dihydro-2,3-dihydroxybenzoate dehydrogenase: dhbA (BTB_c23840).
- 2,3-Dihydroxybenzoate => Enterochelin. 6 ATP + 3 2,3-Dihydroxybenzoate + 3 L-Serine <=> Enterochelin + 6 AMP + 6 Diphosphate (R07644, EC 6.3.2.14). Catalysed by bifunctional isochorismate lyase / aryl carrier protein: dhbB; 2,3-dihydroxybenzoate---[aryl-carrier protein] ligase: dhbE (BTB_c23860).

Other genes on the map
- dhbF (BTB_c23880): dimodular nonribosomal peptide synthase DhbF [K04780; EC 6.2.1.66]

The pathway described above: Biosynthesis of siderophore group nonribosomal peptides - Bacillus thuringiensis Bt407
KEGG pathway btg01053
Class: Metabolism > Metabolism of terpenoids and polyketides
